One subsystem of EMBL GEMs Eubacterium ventriosum ATCC 27560, a genome-scale metabolic model of Eubacterium ventriosum ATCC 27560: 3 reactions and 2 genes.
The model file names no subsystems; reactions are grouped by the subsystem or pathway that their identifiers have in BiGG, VMH, KEGG or MetaCyc, so a group may be only a fragment of its pathway.

1. D Fructose 1 phosphate D glyceraldehyde 3 phosphate lyase, EC 4.1.2.13
   D-Fructose 1-phosphate <-> Dihydroxyacetone phosphate + D-Glyceraldehyde  (cytosol)
   Genes: fba

2. L-rhamnose transport via proton symport
   H+ [extracellular space] + L-Rhamnose [extracellular space] -> H+ [cytosol] + L-Rhamnose [cytosol]

3. D sorbitol dehydrogenase  D fructose producing, EC 1.1.1.15
   NAD+ + D-Sorbitol -> D-Fructose + H+ + NADH  (cytosol)
   Genes: NQ558_RS11075

Subsystem: Fructose and mannose metabolism